One subsystem of metaCycRxns (SysBioChalmers/RAVEN), a genome-scale metabolic model of an organism or community that the file does not name: 3 reactions.

reaction | equation | compartment | EC | gene rule | PMID
RXN-15636 | 3-(4-sulfophenyl)butanoate => 4-acetylbenzenesulfonate | several | - | - | -
RXN-15637 | 4-acetylbenzenesulfonate + NADPH + O2 + H+ => 4-acetyloxybenzenesulfonic acid + NADP + H2O | several | - | - | 23001656
RXN-15638 | 4-acetyloxybenzenesulfonic acid + H2O => Acetate + Phenolsulfonic acid + H+ | several | - | - | 23001656

Subsystem: 3-(4-sulfophenyl)butanoate degradation